Citrate cycle (TCA cycle) in Corynebacterium diphtheriae
Subsystem of 1717.498 (emmamglass/PATHGENN), a genome-scale metabolic model of Corynebacterium diphtheriae. It holds 12 reactions and 13 genes.
The model file names no subsystems; reactions are grouped by the subsystem or pathway that their identifiers have in BiGG, VMH, KEGG or MetaCyc, so a group may be only a fragment of its pathway.
The model names genes by KEGG entries, such as cdi:DIP0371. These are probably homologs, not this organism's own genes.

1. Complex_II (rxn30643_c), EC 1.3.5.1
   Succinate + Q <-> Fumarate + QH2  (cytosol)
   Genes: cdi:DIP0371 or cdi:DIP0372 or cdi:DIP0370 or caba:SBC2_75270

2. Fumarate Hydratase (rxn33856_c), EC 4.2.1.2
   L-Malate <-> H2O + Fumarate  (cytosol)
   Genes: cdv:CDVA01_0811

3. Pyruvic Carboxylase (rxn28116_c), EC 6.4.1.1
   ATP + Pyruvate + H2CO3 -> ADP + Phosphate + Oxaloacetate + H+  (cytosol)
   Genes: cda:CDHC04_0553 or mkn:MKAN_23730

4. Citrate Synthase (rxn34204_c), EC 2.3.3.1, 2.3.3.16, 2.3.3.3
   H2O + Acetyl-CoA + Oxaloacetate -> CoA + H+ + Citrate  (cytosol)
   Genes: cdi:DIP0785

5. Aconitate Hydratase (rxn33231_c), EC 4.2.1.3, 4.2.1.4
   Citrate <-> H2O + cis-Aconitate  (cytosol)
   Genes: cds:CDC7B_1278

6. Aconitate Hydratase, Cytoplasmic, Putative / Citrate Hydro-Lyase/Aconitase, Putative (rxn34304_c), EC 4.2.1.3
   cis-Aconitate + H2O <-> Isocitrate  (cytosol)
   Genes: cds:CDC7B_1278

7. Isocitrate:Nadp+ Oxidoreductase (rxn32171_c), EC 1.1.1.42
   NADP + Isocitrate <-> NADPH + H+ + Oxalosuccinate  (cytosol)
   Genes: cdv:CDVA01_0519

8. IDH (ambiguous) (rxn25051_c), EC 1.1.1.42, 4.1.1.-
   Oxalosuccinate + H+ -> CO2 + 2-Oxoglutarate  (cytosol)
   Genes: cdv:CDVA01_0519

9. 2-Oxoglutarate Dehydrogenase E1 Component, Putative / Oxoglutarate Decarboxylase, Putative / Alpha-Ketoglutaric Dehydrogenase, Putative (rxn31217_c), EC 1.2.4.2
   2-Oxoglutarate + TPP + H+ -> 3-Carboxy-1-hydroxypropyl-ThPP + CO2  (cytosol)
   Genes: cdi:DIP1002

10. 2-oxoglutarate dehydrogenase E1 component, putative / oxoglutarate decarboxylase, putative / alpha-ketoglutaric dehydrogenase, putative (rxn31243_c), EC 1.2.4.2
   3-Carboxy-1-hydroxypropyl-ThPP + Enzyme N6-(lipoyl)lysine <-> TPP + S-Succinyldihydrolipoamide-E  (cytosol)
   Genes: cdi:DIP1002

11. 2-oxoacid dehydrogenase family protein (rxn31235_c), EC 2.3.1.61
   Succinyl-CoA + Dihydrolipoamide-E <-> S-Succinyldihydrolipoamide-E + CoA  (cytosol)
   Genes: cdip:ERS451417_01663

12. Malate Dehydrogenase (Nad) (rxn34245_c), EC 1.1.1.299, 1.1.1.37
   NAD + L-Malate <-> NADH + Oxaloacetate + H+  (cytosol)
   Genes: cds:CDC7B_1769